The Consensus Genome-Scale Metabolic Model of Yeast (hongzhonglu/digital_cell_course): Ubiquinone and other terpenoid-quinone biosynthesis
Organism: Saccharomyces cerevisiae S288C
3 reactions.

1. 4-hydroxybenzoate formation (r_0070)
   4-hydroxybenzoyl-CoA + H2O -> 4-hydroxybenzoate + CoA + H+  (mitochondrion)
   Evidence: PMID 11583838

2. geranylgeranyltranstransferase (r_0461)
   geranylgeranyl diphosphate + isopentenyl diphosphate -> diphosphate + pentaprenyl diphosphate  (cytoplasm)
   Evidence: PMID 15792955

3. chorismate pyruvate lyase (r_1685)
   chorismate -> 4-hydroxybenzoate + pyruvate  (cytoplasm)